# Cardiolipin Biosynthesis CL(18:1(9Z)/22:5(4Z,7Z,10Z,13Z,16Z)/18:1(9Z)/14:0) (PW299034)

Organism: Mus musculus
Category: Metabolic
Propagated by homology from PW217660

## Description
Cardiolipin (CL) is an important component of the inner mitochondrial membrane where it constitutes about 20% of the total lipid composition. It is essential for the optimal function of numerous enzymes that are involved in mitochondrial energy metabolism (Wikipedia). Cardiolipin biosynthesis occurs mainly in the mitochondria, but there also exists an alternative synthesis route for CDP-diacylglycerol that takes place in the endoplasmic reticulum. This second route may supplement this pathway. All membrane-localized enzymes are coloured dark green in the image. First, dihydroxyacetone phosphate (or glycerone phosphate) from glycolysis is used by the cytosolic enzyme glycerol-3-phosphate dehydrogenase [NAD(+)] to synthesize sn-glycerol 3-phosphate. Second, the mitochondrial outer membrane enzyme glycerol-3-phosphate acyltransferase esterifies an acyl-group to the sn-1 position of sn-glycerol 3-phosphate to form 1-acyl-sn-glycerol 3-phosphate (lysophosphatidic acid or LPA). Third, the enzyme 1-acyl-sn-glycerol-3-phosphate acyltransferase converts LPA into phosphatidic acid (PA or 1,2-diacyl-sn-glycerol 3-phosphate) by esterifying an acyl-group to the sn-2 position of the glycerol backbone. PA is then transferred to the inner mitochondrial membrane to continue cardiolipin synthesis. Fourth, magnesium-dependent phosphatidate cytidylyltransferase catalyzes the conversion of PA into CDP-diacylglycerol. Fifth, CDP-diacylglycerol--glycerol-3-phosphate 3-phosphatidyltransferase synthesizes phosphatidylglycerophosphate (PGP). Sixth, phosphatidylglycerophosphatase and protein-tyrosine phosphatase dephosphorylates PGP to form phosphatidylglycerol (PG). Last, cardiolipin synthase catalyzes the synthesis of cardiolipin by transferring a phosphatidyl group from a second CDP-diacylglycerol to PG. It requires a divalent metal cation cofactor.

## Proteins
Glycerol-3-phosphate dehydrogenase [NAD(+)], cytoplasmic (Gpd1, P13707); Glycerol-3-phosphate dehydrogenase [NAD(+)], cytoplasmic (Gpd1, Q5DTS5); 1-Acyl-sn-glycerol-3-phosphate acyltransferase epsilon (Agpat5, Q9D1E8); 1-acyl-sn-glycerol-3-phosphate acyltransferase epsilon (Agpat5, Q8CGN6); Phosphatidate cytidylyltransferase 2 (Cds2, Q99L43); Phosphatidate cytidylyltransferase 2 (Cds2, Q6NSU1); CDP-diacylglycerol--glycerol-3-phosphate 3-phosphatidyltransferase, mitochondrial (Pgs1, Q8BHF7); CDP-diacylglycerol--glycerol-3-phosphate 3-phosphatidyltransferase, mitochondrial (Pgs1, Q8R4R7); Phosphatidylglycerophosphatase and protein-tyrosine phosphatase 1 (Ptpmt1, Q66GT5); Phosphatidylglycerophosphatase and protein-tyrosine phosphatase 1 (Ptpmt1, Q9D622); Glycerol-3-phosphate acyltransferase; Cardiolipin synthase

## Genes in the diagram
Gpam, Crls1

## Metabolites
CDP-DG(18:1(9Z)/14:0); CDP-DG(18:1(9Z)/22:5(4Z,7Z,10Z,13Z,16Z)); Coenzyme A; Cytidine monophosphate; Cytidine triphosphate; Dihydroxyacetone phosphate; Glycerol 3-phosphate; Hydrogen Ion; LysoPA(18:1(9Z)/0:0); NAD; NADH; Oleoyl-CoA; Osbondoyl-CoA; PA(18:1(9Z)/22:5(4Z,7Z,10Z,13Z,16Z)); PG(16:0/16:0); PGP(18:1(9Z)/22:5(4Z,7Z,10Z,13Z,16Z)); Phosphate; Pyrophosphate; Water

## Reactions among these elements
1. Dihydroxyacetone phosphate + NADH => Glycerol 3-phosphate + NAD; enzyme: Glycerol-3-phosphate dehydrogenase [NAD(+)], cytoplasmic (Gpd1)
2. Oleoyl-CoA + Glycerol 3-phosphate => Coenzyme A + LysoPA(18:1(9Z)/0:0); enzyme: Glycerol-3-phosphate acyltransferase (Gpam), glycerol-3-phosphate acyltransferase
3. LysoPA(18:1(9Z)/0:0) + Osbondoyl-CoA => PA(18:1(9Z)/22:5(4Z,7Z,10Z,13Z,16Z)) + Coenzyme A; enzyme: 1-Acyl-sn-glycerol-3-phosphate acyltransferase epsilon (Agpat5)
4. Cytidine triphosphate + PA(18:1(9Z)/22:5(4Z,7Z,10Z,13Z,16Z)) => Pyrophosphate + CDP-DG(18:1(9Z)/22:5(4Z,7Z,10Z,13Z,16Z)); enzyme: Phosphatidate cytidylyltransferase 2 (Cds2)
5. CDP-DG(18:1(9Z)/22:5(4Z,7Z,10Z,13Z,16Z)) + Glycerol 3-phosphate => PGP(18:1(9Z)/22:5(4Z,7Z,10Z,13Z,16Z)) + Cytidine monophosphate; enzyme: CDP-diacylglycerol--glycerol-3-phosphate 3-phosphatidyltransferase, mitochondrial (Pgs1)